# RNA polymerase - Helicobacter pylori 908
KEGG pathway hpi03020
Organism: Helicobacter pylori 908 (Prokaryotes > Bacteria > Campylobacterota > Helicobacter)
Genes are placed on KEGG's reference pathway by orthology. The organism may not use every step.
Class: Genetic Information Processing > Transcription

## Genes
rpoB (hp908_1199): DNA-directed RNA polymerase beta subunit [K13797; EC 2.7.7.6]
rpoA (hp908_1293): DNA-directed RNA polymerase alpha subunit [K03040; EC 2.7.7.6]
hp908_0791: DNA-directed RNA polymerase omega subunit [K03060; EC 2.7.7.6]
